Pathway: Selenocompound metabolism - Staphylococcus aureus subsp. aureus Z172 (MRSA/VISA)
KEGG pathway sauz00450
Organism: Staphylococcus aureus subsp. aureus Z172 (MRSA/VISA) (Prokaryotes > Bacteria > Bacilli > Staphylococcus)
Genes are placed on KEGG's reference pathway by orthology. The organism may not use every step.
Class: Metabolism > Metabolism of other amino acids

## Reactions
* L-Selenocysteine => L-Alanine + Hydrogen selenide. L-Selenocysteine + Reduced acceptor <=> Hydrogen selenide + L-Alanine + Acceptor (R03599, EC 4.4.1.16). Catalysed by cysteine desulfurase / selenocysteine lyase: SAZ172_0857.
* L-Selenocysteine => L-Selenocystathionine. O-Phosphorylhomoserine + L-Selenocysteine <=> L-Selenocystathionine + Orthophosphate (R04944, EC 2.5.1.48). Catalysed by cystathionine gamma-synthase: SAZ172_0361.
* L-Selenocystathionine => Selenohomocysteine. L-Selenocystathionine + H2O <=> Selenohomocysteine + Ammonia + Pyruvate (R04941, EC 4.4.1.13). Catalysed by cysteine-S-conjugate beta-lyase: SAZ172_0360.
* Selenohomocysteine => L-Selenomethionine. Selenohomocysteine + 5-Methyltetrahydropteroyltri-L-glutamate <=> L-Selenomethionine + Tetrahydropteroyltri-L-glutamate (R09365, EC 2.1.1.13, 2.1.1.14). Catalysed by 5-methyltetrahydropteroyltriglutamate--homocysteine methyltransferase: metE (SAZ172_0358); methionine synthase / methylenetetrahydrofolate reductase (NADH): SAZ172_0359.
* L-Selenomethionine => Selenomethionyl-tRNA(Met). ATP + L-Selenomethionine + tRNA(Met) <=> AMP + Diphosphate + Selenomethionyl-tRNA(Met) (R04773, EC 6.1.1.10). Catalysed by methionyl-tRNA synthetase: metG (SAZ172_0491).
* L-Selenocysteine => L-Selenocystathionine. O-Succinyl-L-homoserine + L-Selenocysteine <=> L-Selenocystathionine + Succinate (R04946, EC 2.5.1.48). Catalysed by cystathionine gamma-synthase: SAZ172_0361.
* Selenite => Hydrogen selenide. Hydrogen selenide + 3 NADP+ + 3 H2O <=> Selenite + 3 NADPH + 5 H+ (R03596, EC 1.8.1.9). Catalysed by thioredoxin reductase (NADPH): trxB (SAZ172_0774).
* Methylselenic acid => Methaneselenol. 2 NADPH + 2 H+ + Methylselenic acid <=> 2 NADP+ + 2 H2O + Methaneselenol (R09372, EC 1.8.1.9). Catalysed by thioredoxin reductase (NADPH): trxB.
